One subsystem of AGORA2 Eubacterium limosum KIST612, a genome-scale metabolic model of Eubacterium limosum KIST612, version 2.01: 133 reactions and 114 genes.

- meso-2,6-Diaminoheptanedioate [extracellular space] + H+ [extracellular space] <=> meso-2,6-Diaminoheptanedioate [cytosol] + H+ [cytosol]. meso-2,6-Diaminoheptanedioate transport via proton symport, reversible, no gene assigned.
- 2-Demethylmenaquinone 8 [extracellular space] + ATP [cytosol] + H2O [cytosol] => 2-Demethylmenaquinone 8 [cytosol] + ADP [cytosol] + H+ [cytosol] + phosphate [cytosol]. 2-Demethylmenaquinone 8 uptake via ABC transporter, no gene assigned.
- 3-methyl-2-oxopentanoate [extracellular space] + H+ [extracellular space] <=> 3-methyl-2-oxopentanoate [cytosol] + H+ [cytosol]. 3-Methyl-2-oxopentanoate transport via proton symport reversible, no gene assigned.
- 4-Aminobenzoate [extracellular space] + H+ [extracellular space] => 4-Aminobenzoate [cytosol] + H+ [cytosol]. 4-aminobenzoic acid transport via proton symport, no gene assigned.
- N-acetyl-D-glucosamine [extracellular space] + Phosphoenolpyruvate [cytosol] => N-acetyl-D-glucosamine 6-phosphate(2-) [cytosol] + Pyruvate [cytosol]. N-Acetyl-D-glucosamine transport via PEP:Pyr PTS (EC 2.7.1.69), encoded by unknown genes and g.3647.peg.3838 and unknown gene.
- Adenosylcobalamin [extracellular space] + ATP [cytosol] + H2O [cytosol] => Adenosylcobalamin [cytosol] + ADP [cytosol] + H+ [cytosol] + phosphate [cytosol]. Adenosylcobalamin transport via ABC system, encoded by 903814.3.1387_55.peg or 903814.3.1593_56.peg.
- L-alanyl-L-aspartate [extracellular space] + ATP [cytosol] + H2O [cytosol] => ADP [cytosol] + L-alanyl-L-aspartate [cytosol] + H+ [cytosol] + phosphate [cytosol]. L-alanyl-L-aspartate transport via ABC system, encoded by (g.3647.peg.292 or g.3647.peg.3301 or g.3647.peg.667 or g.3647.peg.3346) or (g.3647.peg.3698 or g.3647.peg.3159) or (g.3647.peg.692 or g.3647.peg.3789 or g.3647.peg.3394) or (g.3647.peg.178 or g.3647.peg.543 or g.3647.peg.2110) or (g.3647.peg.3176 or g.3647.peg.3550 or g.3647.peg.3177).
- L-alanyl-L-glutamine [extracellular space] + ATP [cytosol] + H2O [cytosol] => ADP [cytosol] + L-alanyl-L-glutamine [cytosol] + H+ [cytosol] + phosphate [cytosol]. L-alanyl-L-glutamine transport via ABC system, encoded by (g.3647.peg.667 or g.3647.peg.3301 or g.3647.peg.3346 or g.3647.peg.292) or (g.3647.peg.3159 or g.3647.peg.3698) or (g.3647.peg.3789 or g.3647.peg.3394 or g.3647.peg.692) or (g.3647.peg.178 or g.3647.peg.543 or g.3647.peg.2110) or (g.3647.peg.3177 or g.3647.peg.3550 or g.3647.peg.3176).
- L-alanyl-L-glutamate [extracellular space] + ATP [cytosol] + H2O [cytosol] => ADP [cytosol] + L-alanyl-L-glutamate [cytosol] + H+ [cytosol] + phosphate [cytosol]. L-alanyl-L-glutamate transport via ABC system, encoded by (g.3647.peg.292 or g.3647.peg.667 or g.3647.peg.3301 or g.3647.peg.3346) or (g.3647.peg.3698 or g.3647.peg.3159) or (g.3647.peg.692 or g.3647.peg.3789 or g.3647.peg.3394) or (g.3647.peg.543 or g.3647.peg.178 or g.3647.peg.2110) or (g.3647.peg.3550 or g.3647.peg.3177 or g.3647.peg.3176).
- L-alanylglycine [extracellular space] + ATP [cytosol] + H2O [cytosol] => ADP [cytosol] + L-alanylglycine [cytosol] + H+ [cytosol] + phosphate [cytosol]. L-alanylglycine transport via ABC system, encoded by (g.3647.peg.3346 or g.3647.peg.667 or g.3647.peg.3301 or g.3647.peg.292) or (g.3647.peg.3159 or g.3647.peg.3698) or (g.3647.peg.3394 or g.3647.peg.3789 or g.3647.peg.692) or (g.3647.peg.178 or g.3647.peg.543 or g.3647.peg.2110) or (g.3647.peg.3176 or g.3647.peg.3177 or g.3647.peg.3550).
- L-alanyl-L-histidine [extracellular space] + ATP [cytosol] + H2O [cytosol] => ADP [cytosol] + L-alanyl-L-histidine [cytosol] + H+ [cytosol] + phosphate [cytosol]. L-alanyl-L-histidine transport via ABC system, encoded by (g.3647.peg.292 or g.3647.peg.667 or g.3647.peg.3301 or g.3647.peg.3346) or (g.3647.peg.3698 or g.3647.peg.3159) or (g.3647.peg.3789 or g.3647.peg.3394 or g.3647.peg.692) or (g.3647.peg.543 or g.3647.peg.178 or g.3647.peg.2110) or (g.3647.peg.3177 or g.3647.peg.3550 or g.3647.peg.3176).
- L-alanyl-L-leucine [extracellular space] + ATP [cytosol] + H2O [cytosol] => ADP [cytosol] + L-alanyl-L-leucine [cytosol] + H+ [cytosol] + phosphate [cytosol]. L-alanyl-L-leucine transport via ABC system, encoded by (g.3647.peg.3346 or g.3647.peg.667 or g.3647.peg.3301 or g.3647.peg.292) or (g.3647.peg.3698 or g.3647.peg.3159) or (g.3647.peg.3789 or g.3647.peg.3394 or g.3647.peg.692) or (g.3647.peg.2110 or g.3647.peg.178 or g.3647.peg.543) or (g.3647.peg.3550 or g.3647.peg.3177 or g.3647.peg.3176).
- L-alanyl-L-threonine [extracellular space] + ATP [cytosol] + H2O [cytosol] => ADP [cytosol] + L-alanyl-L-threonine [cytosol] + H+ [cytosol] + phosphate [cytosol]. L-alanyl-L-threonine transport via ABC system, encoded by (g.3647.peg.292 or g.3647.peg.667 or g.3647.peg.3301 or g.3647.peg.3346) or (g.3647.peg.3698 or g.3647.peg.3159) or (g.3647.peg.692 or g.3647.peg.3789 or g.3647.peg.3394) or (g.3647.peg.178 or g.3647.peg.543 or g.3647.peg.2110) or (g.3647.peg.3550 or g.3647.peg.3177 or g.3647.peg.3176).
- L-alanine [extracellular space] + H+ [extracellular space] <=> L-alanine [cytosol] + H+ [cytosol]. L-Alanine Reversible Transport via Proton Symport, no gene assigned.
- Arbutin [extracellular space] + Phosphoenolpyruvate [cytosol] => Arbutin 6-phosphate [cytosol] + Pyruvate [cytosol]. arbutin transport via PEP:Pyr PTS, encoded by unknown genes and g.3647.peg.3838 and unknown genes.
- L-arabinose [extracellular space] + ATP [cytosol] + H2O [cytosol] => ADP [cytosol] + L-arabinose [cytosol] + H+ [cytosol] + phosphate [cytosol]. L-arabinose transport via ABC system (EC 3.6.3.17), encoded by g.3647.peg.3304.
- Arsenobetaine [extracellular space] + H+ [extracellular space] <=> Arsenobetaine [cytosol] + H+ [cytosol]. arsenobetaine transport in via proton symport, encoded by g.3647.peg.2669 or g.3647.peg.1665.
- L-asparagine [extracellular space] + H+ [extracellular space] <=> L-asparagine [cytosol] + H+ [cytosol]. L-asparagine reversible transport via proton symport, no gene assigned.
- ATP [cytosol] + butanesulfonate [extracellular space] + H2O [cytosol] => ADP [cytosol] + butanesulfonate [cytosol] + H+ [cytosol] + phosphate [cytosol]. butanesulfonate transport via ABC system, encoded by unknown gene and g.3647.peg.1206 and unknown gene.
- calcium(2+) [extracellular space] + H+ [cytosol] => calcium(2+) [cytosol] + H+ [extracellular space]. Calcium transport via proton antiport, irreversible, no gene assigned.
- ATP [cytosol] + Cob(I)alamin [extracellular space] + H2O [cytosol] => ADP [cytosol] + Cob(I)alamin [cytosol] + H+ [cytosol] + phosphate [cytosol]. Cob(1)alamin transport via ABC system (EC 3.6.3.33), encoded by (g.3647.peg.489 or g.3647.peg.3697 or g.3647.peg.2285) and unknown gene and (g.3647.peg.3341 or g.3647.peg.2675 or g.3647.peg.351) and (g.3647.peg.3209 or g.3647.peg.2120 or g.3647.peg.601).
- ATP [cytosol] + Cob(II)alamin [extracellular space] + H2O [cytosol] => ADP [cytosol] + Cob(II)alamin [cytosol] + H+ [cytosol] + phosphate [cytosol]. Cob(II)alamin transport via ABC system, encoded by (g.3647.peg.2675 or g.3647.peg.3341 or g.3647.peg.351) and (g.3647.peg.3209 or g.3647.peg.601 or g.3647.peg.2120) and (g.3647.peg.489 or g.3647.peg.3697 or g.3647.peg.2285).
- ATP [cytosol] + Cadmium [cytosol] + H2O [cytosol] => ADP [cytosol] + Cadmium [extracellular space] + H+ [cytosol] + phosphate [cytosol]. cadmium transport out via ABC system (EC 3.6.3.3, 3.6.3.46), encoded by g.3647.peg.1587 or g.3647.peg.1442 or g.3647.peg.3088 or g.3647.peg.3360 or g.3647.peg.1774 or g.3647.peg.1776.
- cellobiose [extracellular space] + Phosphoenolpyruvate [cytosol] => 6-Phospho-beta-D-glucosyl-(1,4)-D-glucose [cytosol] + Pyruvate [cytosol]. cellobiose transport via PEPPyr PTS, encoded by unknown gene and g.3647.peg.1877.
- ATP [cytosol] + L-cysteinylglycine [extracellular space] + H2O [cytosol] => ADP [cytosol] + L-cysteinylglycine [cytosol] + H+ [cytosol] + phosphate [cytosol]. L-cysteinylglycine transport via ABC system, encoded by (g.3647.peg.292 or g.3647.peg.667 or g.3647.peg.3301 or g.3647.peg.3346) or (g.3647.peg.3159 or g.3647.peg.3698) or (g.3647.peg.3394 or g.3647.peg.3789 or g.3647.peg.692) or (g.3647.peg.543 or g.3647.peg.178 or g.3647.peg.2110) or (g.3647.peg.3176 or g.3647.peg.3550 or g.3647.peg.3177).
- Choline [extracellular space] + H+ [extracellular space] <=> Choline [cytosol] + H+ [cytosol]. choline transport via proton symport, reversible, encoded by g.3647.peg.4135 or g.3647.peg.1822 or g.3647.peg.2042.
- CO2 [extracellular space] <=> CO2 [cytosol]. CO2 Transporter via Diffusion, no gene assigned.
- Co2+ [cytosol] <=> Co2+ [extracellular space]. cobalt transport in/out via permease (no H+), encoded by g.3647.peg.4051.
- chromate [cytosol] + H+ [extracellular space] <=> chromate [extracellular space] + H+ [cytosol]. chromate transport out via proton antiport, encoded by g.3647.peg.865.
- H+ [extracellular space] + D-lactate [extracellular space] <=> H+ [cytosol] + D-lactate [cytosol]. D-Lactate Transport via Proton Symport, no gene assigned.
- ATP [cytosol] + ethanesulfonate [extracellular space] + H2O [cytosol] => ADP [cytosol] + ethanesulfonate [cytosol] + H+ [cytosol] + phosphate [cytosol]. ethanesulfonate transport via ABC system, encoded by g.3647.peg.1206 and unknown genes.
- ATP [cytosol] + Fe2+ [extracellular space] + H2O [cytosol] => ADP [cytosol] + Fe2+ [cytosol] + H+ [cytosol] + phosphate [cytosol]. iron (II) transport via ABC system, encoded by g.3647.peg.2950 or g.3647.peg.2867.
- ATP [cytosol] + Fe3+ [extracellular space] + H2O [cytosol] => ADP [cytosol] + Fe3+ [cytosol] + H+ [cytosol] + phosphate [cytosol]. iron (III) transport via ABC system (EC 3.6.3.30), no gene assigned.
- ATP [cytosol] + Folate [cytosol] + H2O [cytosol] => ADP [cytosol] + Folate [extracellular space] + H+ [cytosol] + phosphate [cytosol]. Folate Transport by ABCa11, encoded by 903814.3.3109_25.peg.
- Formate [extracellular space] <=> Formate [cytosol]. formate transport via diffusion, no gene assigned.
- D-Fructose [extracellular space] + Phosphoenolpyruvate [cytosol] => D-Fructose 1-phosphate [cytosol] + Pyruvate [cytosol]. D-fructose transport via PEP:Pyr PTS, encoded by g.3647.peg.4136 and unknown gene and g.3647.peg.3838 and g.3647.peg.4136 and g.3647.peg.4136.
- galactitol [extracellular space] + Phosphoenolpyruvate [cytosol] => Galactitol 1-phosphate [cytosol] + Pyruvate [cytosol]. Galactitol transport via PEP:Pyr PTS, encoded by g.3647.peg.278 and unknown gene and g.3647.peg.3838 and unknown gene and g.3647.peg.105.
- D-Glucosamine [extracellular space] + Phosphoenolpyruvate [cytosol] => D-Glucosamine 6-phosphate [cytosol] + Pyruvate [cytosol]. D-glucosamine transport via PEP:Pyr PTS, encoded by unknown gene and g.3647.peg.3838.
- ATP [cytosol] + D-glucose [extracellular space] + H2O [cytosol] => ADP [cytosol] + D-glucose [cytosol] + H+ [cytosol] + phosphate [cytosol]. D-glucose transport via ABC system (EC 3.6.3.17), encoded by g.3647.peg.3304.
- D-glucose [extracellular space] + Phosphoenolpyruvate [cytosol] => D-Glucose 6-phosphate [cytosol] + Pyruvate [cytosol]. D-glucose transport via PEP:Pyr PTS, encoded by (g.3647.peg.2447 and g.3647.peg.2447 and g.3647.peg.2447) or (g.3647.peg.2447 and g.3647.peg.3838 and g.3647.peg.2447 and unknown gene and g.3647.peg.2447) or (g.3647.peg.781 and g.3647.peg.781).
- ATP [cytosol] + L-glutamine [extracellular space] + H2O [cytosol] => ADP [cytosol] + L-glutamine [cytosol] + H+ [cytosol] + phosphate [cytosol]. L-glutamine transport via ABC system (EC 3.6.3.21), encoded by 903814.3.3549_24.peg or 903814.3.3551_25.peg.
- 4-Aminobutanoate [cytosol] + L-glutamate [extracellular space] <=> 4-Aminobutanoate [extracellular space] + L-glutamate [cytosol]. 4-aminobutyrate/glutamate antiport, encoded by g.3647.peg.4249 or g.3647.peg.2289.
- L-glutamate [extracellular space] + H+ [extracellular space] <=> L-glutamate [cytosol] + H+ [cytosol]. L-glutamate transport via proton symport, reversible, encoded by g.3647.peg.3826 or g.3647.peg.2286 or g.3647.peg.2429.
- ATP [cytosol] + Glycyl-L-asparagine [extracellular space] + H2O [cytosol] => ADP [cytosol] + Glycyl-L-asparagine [cytosol] + H+ [cytosol] + phosphate [cytosol]. Glycyl-L-asparagine transport via ABC system, encoded by (g.3647.peg.3346 or g.3647.peg.3301 or g.3647.peg.667 or g.3647.peg.292) or (g.3647.peg.3159 or g.3647.peg.3698) or (g.3647.peg.692 or g.3647.peg.3789 or g.3647.peg.3394) or (g.3647.peg.2110 or g.3647.peg.178 or g.3647.peg.543) or (g.3647.peg.3550 or g.3647.peg.3177 or g.3647.peg.3176).
- ATP [cytosol] + Glycyl-L-aspartate [extracellular space] + H2O [cytosol] => ADP [cytosol] + Glycyl-L-aspartate [cytosol] + H+ [cytosol] + phosphate [cytosol]. Glycyl-L-aspartate transport via ABC system, encoded by (g.3647.peg.667 or g.3647.peg.3301 or g.3647.peg.3346 or g.3647.peg.292) or (g.3647.peg.3159 or g.3647.peg.3698) or (g.3647.peg.692 or g.3647.peg.3394 or g.3647.peg.3789) or (g.3647.peg.543 or g.3647.peg.178 or g.3647.peg.2110) or (g.3647.peg.3176 or g.3647.peg.3550 or g.3647.peg.3177).
- glycine betaine [extracellular space] + H+ [extracellular space] <=> glycine betaine [cytosol] + H+ [cytosol]. Glycine betaine transport via proton symport, reversible, encoded by g.3647.peg.1665 or g.3647.peg.2669.
- ATP [cytosol] + Glycerol 3-phosphate [extracellular space] + H2O [cytosol] => ADP [cytosol] + Glycerol 3-phosphate [cytosol] + H+ [cytosol] + phosphate [cytosol]. sn-Glycerol 3-phosphate transport via ABC system (EC 3.6.3.20), encoded by g.3647.peg.1412 or g.3647.peg.3876.
- ATP [cytosol] + Gly-Cys [extracellular space] + H2O [cytosol] => ADP [cytosol] + Gly-Cys [cytosol] + H+ [cytosol] + phosphate [cytosol]. Gly-Cys ABC transporter, encoded by (g.3647.peg.292 or g.3647.peg.3346 or g.3647.peg.667 or g.3647.peg.3301) or (g.3647.peg.3698 or g.3647.peg.3159) or (g.3647.peg.3789 or g.3647.peg.3394 or g.3647.peg.692) or (g.3647.peg.2110 or g.3647.peg.543 or g.3647.peg.178) or (g.3647.peg.3177 or g.3647.peg.3550 or g.3647.peg.3176).
- Glycerol [cytosol] <=> Glycerol [extracellular space]. Glycerol Transport via Channel, encoded by g.3647.peg.1601.
- ATP [cytosol] + Glycyl-L-glutamine [extracellular space] + H2O [cytosol] => ADP [cytosol] + Glycyl-L-glutamine [cytosol] + H+ [cytosol] + phosphate [cytosol]. Glycyl-L-glutamine transport via ABC system, encoded by (g.3647.peg.667 or g.3647.peg.3301 or g.3647.peg.3346 or g.3647.peg.292) or (g.3647.peg.3159 or g.3647.peg.3698) or (g.3647.peg.692 or g.3647.peg.3394 or g.3647.peg.3789) or (g.3647.peg.543 or g.3647.peg.178 or g.3647.peg.2110) or (g.3647.peg.3176 or g.3647.peg.3550 or g.3647.peg.3177).
- ATP [cytosol] + Glycyl-L-glutamate [extracellular space] + H2O [cytosol] => ADP [cytosol] + Glycyl-L-glutamate [cytosol] + H+ [cytosol] + phosphate [cytosol]. Glycyl-L-glutamate transport via ABC system, encoded by (g.3647.peg.292 or g.3647.peg.3301 or g.3647.peg.667 or g.3647.peg.3346) or (g.3647.peg.3159 or g.3647.peg.3698) or (g.3647.peg.692 or g.3647.peg.3394 or g.3647.peg.3789) or (g.3647.peg.2110 or g.3647.peg.543 or g.3647.peg.178) or (g.3647.peg.3177 or g.3647.peg.3550 or g.3647.peg.3176).
- Glycylleucine [extracellular space] + H+ [extracellular space] => Glycylleucine [cytosol] + H+ [cytosol]. Transport of Glycylleucine by the Apical Pept1 Amino Acid Transporters, encoded by (g.3647.peg.292 or g.3647.peg.3346 or g.3647.peg.667 or g.3647.peg.3301) or (g.3647.peg.3698 or g.3647.peg.3159) or (g.3647.peg.692 or g.3647.peg.3394 or g.3647.peg.3789) or (g.3647.peg.2110 or g.3647.peg.543 or g.3647.peg.178) or (g.3647.peg.3176 or g.3647.peg.3550 or g.3647.peg.3177).
- ATP [cytosol] + Glycyl-L-methionine [extracellular space] + H2O [cytosol] => ADP [cytosol] + Glycyl-L-methionine [cytosol] + H+ [cytosol] + phosphate [cytosol]. Glycyl-L-methionine transport via ABC system, encoded by (g.3647.peg.292 or g.3647.peg.3301 or g.3647.peg.667 or g.3647.peg.3346) or (g.3647.peg.3698 or g.3647.peg.3159) or (g.3647.peg.692 or g.3647.peg.3789 or g.3647.peg.3394) or (g.3647.peg.2110 or g.3647.peg.543 or g.3647.peg.178) or (g.3647.peg.3177 or g.3647.peg.3550 or g.3647.peg.3176).
- ATP [cytosol] + Glycylphenylalanine [extracellular space] + H2O [cytosol] => ADP [cytosol] + Glycylphenylalanine [cytosol] + H+ [cytosol] + phosphate [cytosol]. Glycyl-L-phenylalanine transport via ABC system, encoded by (g.3647.peg.292 or g.3647.peg.3346 or g.3647.peg.3301 or g.3647.peg.667) or (g.3647.peg.3159 or g.3647.peg.3698) or (g.3647.peg.3394 or g.3647.peg.3789 or g.3647.peg.692) or (g.3647.peg.2110 or g.3647.peg.543 or g.3647.peg.178) or (g.3647.peg.3176 or g.3647.peg.3177 or g.3647.peg.3550).
- ATP [cytosol] + Glycylproline [extracellular space] + H2O [cytosol] => ADP [cytosol] + Glycylproline [cytosol] + H+ [cytosol] + phosphate [cytosol]. Glycyl-L-proline transport via ABC system, encoded by (g.3647.peg.3346 or g.3647.peg.3301 or g.3647.peg.667 or g.3647.peg.292) or (g.3647.peg.3159 or g.3647.peg.3698) or (g.3647.peg.3789 or g.3647.peg.3394 or g.3647.peg.692) or (g.3647.peg.2110 or g.3647.peg.543 or g.3647.peg.178) or (g.3647.peg.3550 or g.3647.peg.3177 or g.3647.peg.3176).
- ATP [cytosol] + Glycyl-L-tyrosine [extracellular space] + H2O [cytosol] => ADP [cytosol] + Glycyl-L-tyrosine [cytosol] + H+ [cytosol] + phosphate [cytosol]. Glycyl-L-tyrosine transport via ABC system, encoded by (g.3647.peg.3301 or g.3647.peg.667 or g.3647.peg.3346 or g.3647.peg.292) or (g.3647.peg.3698 or g.3647.peg.3159) or (g.3647.peg.692 or g.3647.peg.3789 or g.3647.peg.3394) or (g.3647.peg.543 or g.3647.peg.178 or g.3647.peg.2110) or (g.3647.peg.3176 or g.3647.peg.3177 or g.3647.peg.3550).
- Guanine [extracellular space] + H+ [extracellular space] => Guanine [cytosol] + H+ [cytosol]. guanine transport in via proton symport, no gene assigned.
- H2O [extracellular space] <=> H2O [cytosol]. H2O Transport via Diffusion, no gene assigned.
- Hydrogen [cytosol] <=> Hydrogen [extracellular space]. hydrogen transport, no gene assigned.
- ATP [cytosol] + H2O [cytosol] + Protoheme [extracellular space] => ADP [cytosol] + H+ [cytosol] + Protoheme [cytosol] + phosphate [cytosol]. Heme transport via ABC system (EC 3.6.3.41), no gene assigned.
- ATP [cytosol] + H2O [cytosol] + hexanesulfonate [extracellular space] => ADP [cytosol] + H+ [cytosol] + hexanesulfonate [cytosol] + phosphate [cytosol]. hexanesulfonate transport via ABC system, encoded by unknown gene and g.3647.peg.1206 and unknown gene.
- ATP [cytosol] + H2O [cytosol] + Hg2+ [cytosol] => ADP [cytosol] + H+ [cytosol] + Hg2+ [extracellular space] + phosphate [cytosol]. Mercury (Hg+2) ABC transporter, encoded by g.3647.peg.1776 or g.3647.peg.1774 or g.3647.peg.3088 or g.3647.peg.3360 or g.3647.peg.1442 or g.3647.peg.1587.
- Hypoxanthine [extracellular space] => Hypoxanthine [cytosol]. Hypoxanthine transport irreversible, encoded by g.3647.peg.2122.
- ATP [cytosol] + H2O [cytosol] + L-isoleucine [extracellular space] => ADP [cytosol] + H+ [cytosol] + L-isoleucine [cytosol] + phosphate [cytosol]. L-isoleucine transport via ABC system, encoded by 903814.3.3268_24.peg or 903814.3.3269_25.peg or 903814.3.3270_26.peg or 903814.3.3271_23.peg or 903814.3.3272_22.peg.
- L-isoleucine [extracellular space] <=> L-isoleucine [cytosol]. Transport of L-Isoleucine  via Diffusion, encoded by 903814.3.1789_30.peg.
- H+ [extracellular space] + L-isoleucine [extracellular space] => H+ [cytosol] + L-isoleucine [cytosol]. L isoleucine transport in via proton symport, encoded by g.3647.peg.2051 or g.3647.peg.3482.
- ATP [cytosol] + H2O [cytosol] + Isethionic acid [extracellular space] => ADP [cytosol] + H+ [cytosol] + Isethionic acid [cytosol] + phosphate [cytosol]. isethionate transport via ABC system, encoded by unknown genes and g.3647.peg.1206.
- H+ [extracellular space] + Isobutyrate, 2-Methylpropanoate [extracellular space] <=> H+ [cytosol] + Isobutyrate, 2-Methylpropanoate [cytosol]. Isobutyrate transport via proton symport, no gene assigned.
- H+ [extracellular space] + Isocaproate [extracellular space] <=> H+ [cytosol] + Isocaproate [cytosol]. Isocaproate transport via proton symport, no gene assigned.
- H+ [extracellular space] + Isovalerate, 3-Methylbutanoate [extracellular space] <=> H+ [cytosol] + Isovalerate, 3-Methylbutanoate [cytosol]. Isovalerate transport via proton symport, no gene assigned.
- L-cysteate(1-) [extracellular space] + ATP [cytosol] + H2O [cytosol] => L-cysteate(1-) [cytosol] + ADP [cytosol] + H+ [cytosol] + phosphate [cytosol]. L-cysteate transport via ABC system, encoded by g.3647.peg.1206 and unknown genes.
- ATP [cytosol] + H2O [cytosol] + L-leucine [extracellular space] => ADP [cytosol] + H+ [cytosol] + L-leucine [cytosol] + phosphate [cytosol]. L-leucine transport via ABC system, encoded by 903814.3.3268_24.peg or 903814.3.3269_25.peg or 903814.3.3270_26.peg or 903814.3.3271_23.peg or 903814.3.3272_22.peg.
- H+ [extracellular space] + L-leucine [extracellular space] <=> H+ [cytosol] + L-leucine [cytosol]. L-leucine reversible transport via proton symport, encoded by g.3647.peg.3482 or g.3647.peg.2051.
- H+ [extracellular space] + L-lysine [cytosol] <=> H+ [cytosol] + L-lysine [extracellular space]. L-lysine transport out via proton antiport reversible, encoded by g.3647.peg.370.
- H+ [extracellular space] + L-lactate [extracellular space] <=> H+ [cytosol] + L-lactate [cytosol]. L-Lactate Reversible Transport via Proton Symport, encoded by g.3647.peg.125.
- ATP [cytosol] + H2O [cytosol] + Maltohexaose [extracellular space] => ADP [cytosol] + H+ [cytosol] + Maltohexaose [cytosol] + phosphate [cytosol]. maltohexaose transport via ABC system, encoded by g.3647.peg.3304.
- ATP [cytosol] + H2O [cytosol] + maltotriose [extracellular space] => ADP [cytosol] + H+ [cytosol] + maltotriose [cytosol] + phosphate [cytosol]. Maltotriose transport via ABC system (EC 3.6.3), encoded by g.3647.peg.3304 and unknown genes.
- ATP [cytosol] + H2O [cytosol] + Maltose [extracellular space] => ADP [cytosol] + H+ [cytosol] + Maltose [cytosol] + phosphate [cytosol]. maltose transport via ABC system (EC 3.6.3.19), encoded by g.3647.peg.3304 or g.3647.peg.3304.
- Maltose [extracellular space] + Phosphoenolpyruvate [cytosol] => Maltose 6-phosphate [cytosol] + Pyruvate [cytosol]. maltose transport via PEP:Pyr PTS, encoded by g.3647.peg.3838 and g.3647.peg.781 and unknown gene and g.3647.peg.781.
- D-Mannose [extracellular space] + Phosphoenolpyruvate [cytosol] => D-Mannose 6-phosphate [cytosol] + Pyruvate [cytosol]. D-mannose transport via PEP:Pyr PTS, encoded by unknown genes and g.3647.peg.3838 and unknown genes.
- ATP [cytosol] + H2O [cytosol] + L-methionyl-L-alanine [extracellular space] => ADP [cytosol] + H+ [cytosol] + L-methionyl-L-alanine [cytosol] + phosphate [cytosol]. L-methionyl-L-alanine transport via ABC system, encoded by (g.3647.peg.3346 or g.3647.peg.3301 or g.3647.peg.667 or g.3647.peg.292) or (g.3647.peg.3698 or g.3647.peg.3159) or (g.3647.peg.3394 or g.3647.peg.3789 or g.3647.peg.692) or (g.3647.peg.178 or g.3647.peg.543 or g.3647.peg.2110) or (g.3647.peg.3550 or g.3647.peg.3177 or g.3647.peg.3176).
- ATP [cytosol] + H2O [cytosol] + D-Methionine [extracellular space] => ADP [cytosol] + H+ [cytosol] + D-Methionine [cytosol] + phosphate [cytosol]. D-methionine transport via ABC system, encoded by unknown gene and g.3647.peg.4253 and g.3647.peg.4191.
- ATP [cytosol] + H2O [cytosol] + L-Methionine Sulfoxide [extracellular space] => ADP [cytosol] + H+ [cytosol] + L-Methionine Sulfoxide [cytosol] + phosphate [cytosol]. L-methionine S-oxide transport via ABC system, encoded by unknown gene and g.3647.peg.4191 and g.3647.peg.4253.
- ATP [cytosol] + H2O [cytosol] + L-methionine-R-sulfoxide [extracellular space] => ADP [cytosol] + H+ [cytosol] + L-methionine-R-sulfoxide [cytosol] + phosphate [cytosol]. L-methionine R-oxide transport via ABC system, encoded by unknown gene and g.3647.peg.4253 and g.3647.peg.4191.
- D-Mannitol [extracellular space] + Phosphoenolpyruvate [cytosol] => D-Mannitol 1-phosphate [cytosol] + Pyruvate [cytosol]. mannitol transport via PEP:Pyr PTS, encoded by g.3647.peg.3419 and unknown genes and g.3647.peg.3838 and g.3647.peg.3419.
- H+ [extracellular space] + Mn2+ [extracellular space] => H+ [cytosol] + Mn2+ [cytosol]. manganese transport in via proton symport, encoded by g.3647.peg.4183.
- ATP [cytosol] + H2O [cytosol] + 3-(n-Morpholino)Propanesulfonic Acid [extracellular space] => ADP [cytosol] + H+ [cytosol] + 3-(n-Morpholino)Propanesulfonic Acid [cytosol] + phosphate [cytosol]. MOPS transport via ABC system, encoded by unknown genes and g.3647.peg.1206.
- ATP [cytosol] + H2O [cytosol] + methanesulfonate [extracellular space] => ADP [cytosol] + H+ [cytosol] + methanesulfonate [cytosol] + phosphate [cytosol]. methanesulfonate transport via ABC system (periplasm), encoded by unknown gene and g.3647.peg.1206 and unknown gene.
- H+ [cytosol] + Nicotinate [cytosol] <=> H+ [extracellular space] + Nicotinate [extracellular space]. Nicotinic acid transport by proton symport reversible, no gene assigned.
- H+ [extracellular space] + Sodium [cytosol] <=> H+ [cytosol] + Sodium [extracellular space]. Sodium Proton Antiporter (H:Na Is 1:1), encoded by g.3647.peg.1035 or (g.3647.peg.1035 and unknown gene).
- Ammonium [extracellular space] <=> Ammonium [cytosol]. Transport of Ammonium ion (EC 3.2.1.18), no gene assigned.
- O2 [extracellular space] <=> O2 [cytosol]. O2 Transport (Diffusion), no gene assigned.
- octadecanoate (n-C18:0) [extracellular space] <=> octadecanoate (n-C18:0) [cytosol]. Fatty Acid Transport via Diffusion, no gene assigned.
- ATP [cytosol] + H2O [cytosol] + Lead [cytosol] => ADP [cytosol] + H+ [cytosol] + Lead [extracellular space] + phosphate [cytosol]. Lead (Pb+2) ABC transporter, encoded by g.3647.peg.3360 or g.3647.peg.3088 or g.3647.peg.1776 or g.3647.peg.1774 or g.3647.peg.1587 or g.3647.peg.1442.
- H+ [extracellular space] + p-Cresol [extracellular space] <=> H+ [cytosol] + p-Cresol [cytosol]. p-cresol transport via proton symport, no gene assigned.
- ATP [cytosol] + H2O [cytosol] + phosphate [extracellular space] => ADP [cytosol] + H+ [cytosol] + 2 phosphate [cytosol]. phosphate transport via ABC system (EC 3.6.3.27), encoded by g.3647.peg.1077 and g.3647.peg.1109 and (g.3647.peg.1887 or g.3647.peg.1976) and g.3647.peg.1161.
- 3 Sodium [extracellular space] + phosphate [extracellular space] => 3 Sodium [cytosol] + phosphate [cytosol]. PIt7ir, encoded by g.3647.peg.1952 or g.3647.peg.2984.
- Sodium [extracellular space] + (R)-Pantothenate [extracellular space] => Sodium [cytosol] + (R)-Pantothenate [cytosol]. Pantothenate sodium symporter, encoded by 903814.3.1392.peg.
- Sodium [extracellular space] + L-proline [extracellular space] <=> Sodium [cytosol] + L-proline [cytosol]. proline transporter, encoded by g.3647.peg.1439 or g.3647.peg.179.
- ATP [cytosol] + H2O [cytosol] + Pyridoxamine [extracellular space] => ADP [cytosol] + H+ [cytosol] + phosphate [cytosol] + Pyridoxamine [cytosol]. Pyridoxamine transport via ECF transporter, no gene assigned.
- ATP [cytosol] + H2O [cytosol] + Pyridoxine [extracellular space] => ADP [cytosol] + H+ [cytosol] + phosphate [cytosol] + Pyridoxine [cytosol]. Pyridoxine transport via ECF transporter, encoded by 903814.3.516_18.peg.
- ATP [cytosol] + H2O [cytosol] + Pyridoxal [extracellular space] => ADP [cytosol] + H+ [cytosol] + phosphate [cytosol] + Pyridoxal [cytosol]. Pyridoxal transport via ECF transporter, no gene assigned.
- ATP [cytosol] + H2O [cytosol] + Ubiquinone-8 [extracellular space] => ADP [cytosol] + H+ [cytosol] + phosphate [cytosol] + Ubiquinone-8 [cytosol]. Ubiquinone-8 uptake via ABC transporter, no gene assigned.
- H+ [extracellular space] + Riboflavin [extracellular space] => H+ [cytosol] + Riboflavin [cytosol]. riboflavin transport in via proton symport, encoded by g.3647.peg.4201.
- Riboflavin [extracellular space] <=> Riboflavin [cytosol]. Postulated Transport Reaction, encoded by 903814.3.1423.peg.
- Phosphoenolpyruvate [cytosol] + Salicin [extracellular space] => Pyruvate [cytosol] + Salicin 6-phosphate [cytosol]. salicin transport via PEP:Pyr PTS, encoded by unknown genes and g.3647.peg.3838 and unknown genes.
- Phosphoenolpyruvate [cytosol] + D-glucitol [extracellular space] => Pyruvate [cytosol] + D-Sorbitol 6-phosphate [cytosol]. D sorbitol transport via PEPPyr PTS, encoded by (g.3647.peg.784 or g.3647.peg.1364) and (g.3647.peg.560 or g.3647.peg.1910) and (g.3647.peg.1001 or g.3647.peg.306) and unknown gene and g.3647.peg.3838.
- ATP [cytosol] + H2O [cytosol] + Siroheme [extracellular space] => ADP [cytosol] + H+ [cytosol] + phosphate [cytosol] + Siroheme [cytosol]. Siroheme transport via ABC system, no gene assigned.
- H+ [extracellular space] + sulfate [extracellular space] <=> H+ [cytosol] + sulfate [cytosol]. sulfate transport in via proton symport, no gene assigned.
- ATP [cytosol] + H2O [cytosol] + Spermidine [extracellular space] => ADP [cytosol] + H+ [cytosol] + phosphate [cytosol] + Spermidine [cytosol]. spermidine transport via ABC system (EC 3.6.3.31), no gene assigned.
- H+ [extracellular space] + Succinate [extracellular space] <=> H+ [cytosol] + Succinate [cytosol]. succinate transport via proton symport, no gene assigned.
- Phosphoenolpyruvate [cytosol] + Sucrose [extracellular space] => Pyruvate [cytosol] + Sucrose 6-phosphate [cytosol]. sucrose transport via PEP:Pyr PTS (EC 2.7.1.69), encoded by unknown genes and g.3647.peg.3838.
- ATP [cytosol] + H2O [cytosol] + sulfoacetate [extracellular space] => ADP [cytosol] + H+ [cytosol] + phosphate [cytosol] + sulfoacetate [cytosol]. sulfoacetate transport via ABC system, encoded by unknown genes and g.3647.peg.1206.
- ATP [cytosol] + H2O [cytosol] + Taurine [extracellular space] => ADP [cytosol] + H+ [cytosol] + phosphate [cytosol] + Taurine [cytosol]. taurine transport via ABC system (EC 3.6.3.36), encoded by g.3647.peg.1206 and unknown genes.
- H+ [extracellular space] + Thymidine [extracellular space] <=> H+ [cytosol] + Thymidine [cytosol]. Thymidine Transport in via Proton Symport Reversible, no gene assigned.
- ATP [cytosol] + H2O [cytosol] + Thiamin [extracellular space] => ADP [cytosol] + H+ [cytosol] + phosphate [cytosol] + Thiamin [cytosol]. thiamine transport via ABC system, encoded by 903814.3.3629.peg.
- Phosphoenolpyruvate [cytosol] + Trehalose [extracellular space] => Pyruvate [cytosol] + alpha,alpha-Trehalose 6-phosphate [cytosol]. trehalose transport via PEP:Pyr PTS (EC 2.7.1.69), encoded by g.3647.peg.3838 and unknown genes.
- H+ [extracellular space] + uracil [extracellular space] => H+ [cytosol] + uracil [cytosol]. uracil transport in via proton symport, no gene assigned.
- ATP [cytosol] + H2O [cytosol] + L-valine [extracellular space] => ADP [cytosol] + H+ [cytosol] + phosphate [cytosol] + L-valine [cytosol]. L-valine transport via ABC system, encoded by 903814.3.3268_24.peg or 903814.3.3269_25.peg or 903814.3.3270_26.peg or 903814.3.3271_23.peg or 903814.3.3272_22.peg.
- L-valine [extracellular space] <=> L-valine [cytosol]. L-Valine Transport via Diffusion (Extracellular to Cytosol), encoded by 903814.3.1789_30.peg.
- H+ [extracellular space] + L-valine [extracellular space] => H+ [cytosol] + L-valine [cytosol]. L valine transport in via proton symport, encoded by g.3647.peg.3482 or g.3647.peg.2051.
- ATP [cytosol] + H2O [cytosol] + Zinc [extracellular space] => ADP [cytosol] + H+ [cytosol] + phosphate [cytosol] + Zinc [cytosol]. zinc transport via ABC system (EC 3.6.3.5), encoded by g.3647.peg.3947 and g.3647.peg.3163 and g.3647.peg.3045.
- L-glutamate [extracellular space] + Sodium [extracellular space] => L-glutamate [cytosol] + Sodium [cytosol]. Major Facilitator (Mfs) Tcdb:2.A.18.6.3, encoded by g.3647.peg.2429 or g.3647.peg.3826 or g.3647.peg.2286.
- Chloride [extracellular space] <=> Chloride [cytosol]. Major Facilitator(MFS) TCDB:2.A.1.14.6, encoded by g.3647.peg.519 or g.3647.peg.3220.
- ATP [cytosol] + Cu2+ [extracellular space] + H2O [cytosol] => ADP [cytosol] + Cu2+ [cytosol] + H+ [cytosol] + phosphate [cytosol]. Copper transport via ABC system (EC 3.6.3.4), encoded by g.3647.peg.1587 or g.3647.peg.1442 or g.3647.peg.1774 or g.3647.peg.1776 or g.3647.peg.3088 or g.3647.peg.3360.
- ATP [cytosol] + Cu2+ [cytosol] + H2O [cytosol] => ADP [cytosol] + Cu2+ [extracellular space] + H+ [cytosol] + phosphate [cytosol]. Copper export via ATPase (EC 3.6.3, 3.6.3.4), encoded by g.3647.peg.1776 or g.3647.peg.1774 or g.3647.peg.3088 or g.3647.peg.3360 or g.3647.peg.1442 or g.3647.peg.1587.
- ATP [cytosol] + H2O [cytosol] + potassium [extracellular space] => ADP [cytosol] + H+ [extracellular space] + potassium [cytosol] + phosphate [cytosol]. H+/K+ Gastric/Non-Gastric P-ATPase And ABC ATPase (EC 3.6.3.10, 3.6.3.12), encoded by (g.3647.peg.994 or g.3647.peg.434 or g.3647.peg.214) or (g.3647.peg.89 or g.3647.peg.77) or (g.3647.peg.756 or g.3647.peg.451).
- potassium [extracellular space] <=> potassium [cytosol]. potassium transport via uniport reversible (facilitated diffusion), no gene assigned.
- H+ [extracellular space] + potassium [cytosol] => H+ [cytosol] + potassium [extracellular space]. potassium proton antiporter irreversible, encoded by g.3647.peg.1395 or g.3647.peg.1322 or (g.3647.peg.1438 or g.3647.peg.1047 or g.3647.peg.544).
- ATP [cytosol] + H2O [cytosol] + magnesium [extracellular space] => ADP [cytosol] + H+ [cytosol] + magnesium [cytosol] + phosphate [cytosol]. magnesium transport via ABC system (EC 3.6.3.2), no gene assigned.
- magnesium [cytosol] <=> magnesium [extracellular space]. magnesium transport in/out via permease (no H+), encoded by g.3647.peg.4051.
- H+ [extracellular space] + Propionate [extracellular space] => H+ [cytosol] + Propionate [cytosol]. propionate transport in via proton symport irreversible, no gene assigned.
- H+ [cytosol] + Propionate [cytosol] <=> H+ [extracellular space] + Propionate [extracellular space]. Propionate transport via proton symport reversible, no gene assigned.

Subsystem: Transport, extracellular